A KEGG organism pathway
Organism: Nocardioidaceae bacterium TYQ2 (Prokaryotes > Bacteria > Actinomycetota > unclassified Nocardioidaceae) (part 2 of 3)
Derived from the reference map by orthology, which does not show that the pathway is active here.

Reaction sequence 13:
Step 4: 1-(2-Carboxyphenylamino)-1-deoxy-D-ribulose 5-phosphate <=> Indoleglycerol phosphate. 1-(2-Carboxyphenylamino)-1-deoxy-D-ribulose 5-phosphate <=> Indoleglycerol phosphate + CO2 + H2O (R03508, EC 4.1.1.48). Catalysed by indole-3-glycerol phosphate synthase: trpC (KLP28_01955).
Step 5: Indoleglycerol phosphate <=> L-Tryptophan. L-Serine + Indoleglycerol phosphate <=> L-Tryptophan + D-Glyceraldehyde 3-phosphate + H2O (R02722, EC 4.2.1.20). Catalysed by tryptophan synthase alpha chain: KLP28_01945; tryptophan synthase beta chain: trpB (KLP28_01950); tryptophan synthase beta chain: KLP28_10780.

Reaction sequence 14 (genes listed for only part of it):
Step 1: Ammonia <=> L-Glutamine. ATP + L-Glutamate + Ammonia <=> ADP + Orthophosphate + L-Glutamine (R00253, EC 6.3.1.2). Catalysed by glutamine synthetase: glnA (KLP28_02795), KLP28_03080.
Step 2: L-Glutamine <=> Carbamoyl phosphate. 2 ATP + L-Glutamine + HCO3- + H2O <=> 2 ADP + Orthophosphate + L-Glutamate + Carbamoyl phosphate (R00575, EC 6.3.5.5). Catalysed by carbamoyl-phosphate synthase large subunit: carB (KLP28_00100); carbamoyl-phosphate synthase small subunit: carA (KLP28_00105).
Step 3: Carbamoyl phosphate <=> L-Citrulline. Carbamoyl phosphate + L-Ornithine <=> Orthophosphate + L-Citrulline (R01398, EC 2.1.3.3). Catalysed by ornithine carbamoyltransferase: argF (KLP28_17060).
Step 4: L-Citrulline <=> N-(L-Arginino)succinate. ATP + L-Citrulline + L-Aspartate <=> AMP + Diphosphate + N-(L-Arginino)succinate (R01954, EC 6.3.4.5). Catalysed by argininosuccinate synthase: argG (KLP28_17050).
Step 5: N-(L-Arginino)succinate <=> L-Arginine. N-(L-Arginino)succinate <=> Fumarate + L-Arginine (R01086, EC 4.3.2.1). Catalysed by argininosuccinate lyase: argH (KLP28_17020).
Step 6: L-Arginine <=> CO2 + Ammonia. Reaction R13308. No gene is listed for this step.

Reaction sequence 15 (genes listed for only part of it):
Step 1: Acetyl-CoA + Oxaloacetate <=> Citrate. Citrate + CoA <=> Acetyl-CoA + H2O + Oxaloacetate (R00351, EC 2.3.3.1). Catalysed by citrate synthase: KLP28_05025, KLP28_07265, KLP28_10970.
Step 2: Citrate <=> cis-Aconitate. Citrate <=> cis-Aconitate + H2O (R01325, EC 4.2.1.3). Catalysed by aconitate hydratase: KLP28_15175.
Step 3: cis-Aconitate <=> Isocitrate. Isocitrate <=> cis-Aconitate + H2O (R01900, EC 4.2.1.3). Catalysed by aconitate hydratase: KLP28_15175.
Step 4: Isocitrate <=> Glyoxylate. Reaction R00479. No gene is listed for this step.
Step 5: Acetyl-CoA + Glyoxylate => (S)-Malate. Reaction R00472 or R00473 then R10612. No gene is listed for this step.
Step 6: (S)-Malate <=> Oxaloacetate. (S)-Malate + NAD+ <=> Oxaloacetate + NADH + H+ (R00342, EC 1.1.1.37). Catalysed by malate dehydrogenase: KLP28_04220.

Reaction sequence 16 (genes listed for only part of it):
Step 1: L-Valine <=> 3-Methyl-2-oxobutanoic acid. Reaction R01214 (KLP28_00435, KLP28_01445), as in step 5 of reaction sequence 1.
Step 2: 3-Methyl-2-oxobutanoic acid <=> 2-Dehydropantoate. 5,10-Methylenetetrahydrofolate + 3-Methyl-2-oxobutanoic acid + H2O <=> Tetrahydrofolate + 2-Dehydropantoate (R01226, EC 2.1.2.11). Catalysed by 3-methyl-2-oxobutanoate hydroxymethyltransferase: panB (KLP28_03100).
Step 3: 2-Dehydropantoate <=> (R)-Pantoate. Reaction R02472. No gene is listed for this step.
Step 4: New starting compound: L-Aspartate <=> beta-Alanine. L-Aspartate <=> beta-Alanine + CO2 (R00489, EC 4.1.1.11). Catalysed by aspartate 1-decarboxylase: KLP28_05210.
Step 5: (R)-Pantoate + beta-Alanine <=> Pantothenate. ATP + (R)-Pantoate + beta-Alanine <=> AMP + Diphosphate + Pantothenate (R02473, EC 6.3.2.1). Catalysed by pantoate--beta-alanine ligase: panC (KLP28_05215).

Reaction sequence 17:
Step 1: Chorismate <=> Prephenate (R01715, EC 5.4.99.5). Catalysed by chorismate mutase: aroH (KLP28_16895).
Step 2: Prephenate <=> Phenylpyruvate. Prephenate <=> Phenylpyruvate + H2O + CO2 (R01373, EC 4.2.1.51). Catalysed by prephenate dehydratase: pheA (KLP28_07115).
Step 3: Phenylpyruvate <=> L-Phenylalanine. L-Phenylalanine + 2-Oxoglutarate <=> Phenylpyruvate + L-Glutamate (R00694, EC 2.6.1.1, 2.6.1.9). Catalysed by aspartate aminotransferase: KLP28_05405; histidinol-phosphate aminotransferase: KLP28_02100, hisC.

Reaction sequence 18:
Step 1: Dimethylallyl diphosphate + Isopentenyl diphosphate <=> Geranyl diphosphate. Dimethylallyl diphosphate + Isopentenyl diphosphate <=> Diphosphate + Geranyl diphosphate (R01658, EC 2.5.1.1). Catalysed by geranylgeranyl diphosphate synthase, type I: KLP28_02330, KLP28_13265.
Step 2: Geranyl diphosphate + Isopentenyl diphosphate <=> trans,trans-Farnesyl diphosphate. Geranyl diphosphate + Isopentenyl diphosphate <=> Diphosphate + trans,trans-Farnesyl diphosphate (R02003, EC 2.5.1.10). Catalysed by geranylgeranyl diphosphate synthase, type I: KLP28_02330, KLP28_13265.
Step 3: trans,trans-Farnesyl diphosphate + Isopentenyl diphosphate <=> Geranylgeranyl diphosphate. trans,trans-Farnesyl diphosphate + Isopentenyl diphosphate <=> Diphosphate + Geranylgeranyl diphosphate (R02061, EC 2.5.1.29). Catalysed by geranylgeranyl diphosphate synthase, type I: KLP28_02330, KLP28_13265.

Reaction sequence 19 (genes listed for only part of it):
Step 1: D-Glucose 1-phosphate <=> ADP-glucose. ATP + D-Glucose 1-phosphate <=> Diphosphate + ADP-glucose (R00948, EC 2.7.7.27). Catalysed by glucose-1-phosphate adenylyltransferase: KLP28_15685.
Step 2: ADP-glucose <=> Amylose. Reaction R02421. No gene is listed for this step.
Step 3: Amylose <=> Starch (R02110, EC 2.4.1.18). Catalysed by 1,4-alpha-glucan branching enzyme: glgB (KLP28_14920).
Step 4: Starch <=> Maltodextrin. Starch + n H2O <=> (n+1) Maltodextrin (R11261, EC 3.2.1.68). Catalysed by isoamylase: glgX (KLP28_14940).
Step 5: Maltodextrin <=> 1-alpha-D-[(1->4)-alpha-D-Glucosyl](n-1)-alpha-D-glucopyranoside. Reaction R01824. No gene is listed for this step.
Step 6: 1-alpha-D-[(1->4)-alpha-D-Glucosyl](n-1)-alpha-D-glucopyranoside <=> alpha,alpha-Trehalose. Reaction R11256. No gene is listed for this step.

Reaction sequence 20 (genes listed for only part of it):
Step 1: L-Glutamate + L-Cysteine => gamma-L-Glutamyl-L-cysteine. ATP + L-Glutamate + L-Cysteine <=> ADP + Orthophosphate + gamma-L-Glutamyl-L-cysteine (R00894, EC 6.3.2.2). Catalysed by glutamate---cysteine ligase: KLP28_01680.
Step 2: New starting compound: L-Histidine => Hercynine. L-Histidine + 3 S-Adenosyl-L-methionine + H+ <=> Hercynine + 3 S-Adenosyl-L-homocysteine (R01169, EC 2.1.1.44). Catalysed by L-histidine Nalpha-methyltransferase: egtD (KLP28_01665).
Step 3: gamma-L-Glutamyl-L-cysteine + Hercynine => gamma-L-Glutamyl-S-(hercyn-2-yl)-L-cysteine S-oxide. Hercynine + gamma-L-Glutamyl-L-cysteine + Oxygen <=> gamma-L-Glutamyl-S-(hercyn-2-yl)-L-cysteine S-oxide + H2O (R11013, EC 1.14.99.50). Catalysed by gamma-glutamyl hercynylcysteine S-oxide synthase: egtB (KLP28_01675).
Step 4: gamma-L-Glutamyl-S-(hercyn-2-yl)-L-cysteine S-oxide => S-(Hercyn-2-yl)-L-cysteine S-oxide. gamma-L-Glutamyl-S-(hercyn-2-yl)-L-cysteine S-oxide + H2O <=> S-(Hercyn-2-yl)-L-cysteine S-oxide + L-Glutamate (R11021, EC 3.5.1.118). Catalysed by gamma-glutamyl hercynylcysteine S-oxide hydrolase: egtC (KLP28_01670).
Step 5: S-(Hercyn-2-yl)-L-cysteine S-oxide => Ergothioneine. Reaction R11023. No gene is listed for this step.

Further reactions:
- 7,9,12-Octaketide intermediate 3 <=> Octaketide bicyclic intermediate. 7,9,12-Octaketide intermediate 3 <=> Octaketide bicyclic intermediate + H2O (R09305, EC 4.-.-.-). Catalysed by cyclase: KLP28_13045.
- OPC8-CoA <=> trans-2-Enoyl-OPC8-CoA. OPC8-CoA + FAD <=> trans-2-Enoyl-OPC8-CoA + FADH2 (R07888, EC 1.3.3.6). Catalysed by acyl-CoA oxidase: KLP28_08920.
- OPC6-CoA <=> trans-2-Enoyl-OPC6-CoA. OPC6-CoA + FAD <=> trans-2-Enoyl-OPC6-CoA + FADH2 (R07892, EC 1.3.3.6). Catalysed by acyl-CoA oxidase: KLP28_08920.
- OPC4-CoA <=> trans-2-Enoyl-OPC4-CoA. OPC4-CoA + FAD <=> trans-2-Enoyl-OPC4-CoA + FADH2 (R07896, EC 1.3.3.6). Catalysed by acyl-CoA oxidase: KLP28_08920.
- Acetyl-CoA <=> Acetoacetyl-CoA. 2 Acetyl-CoA <=> CoA + Acetoacetyl-CoA (R00238, EC 2.3.1.9). Catalysed by acetyl-CoA C-acetyltransferase: KLP28_03980, KLP28_06195, KLP28_13340, KLP28_14840, KLP28_15290.
- Chorismate <=> 2-Amino-2-deoxyisochorismate. 2-Amino-2-deoxyisochorismate + L-Glutamate <=> Chorismate + L-Glutamine (R08956, EC 2.6.1.86). Catalysed by 2-amino-4-deoxychorismate synthase: KLP28_05890.
- Glycolate + Oxygen <=> Glyoxylate + Hydrogen peroxide (R00475, EC 1.1.3.15). Catalysed by glycolate dehydrogenase FAD-linked subunit: KLP28_14145.
- Hydrogen peroxide <=> Oxygen. 2 Hydrogen peroxide <=> Oxygen + 2 H2O (R00009, EC 1.11.1.6). Catalysed by catalase: KLP28_05050.
- Glyoxylate + L-Glutamate <=> 2-Oxoglutarate + Glycine. Glycine + 2-Oxoglutarate <=> Glyoxylate + L-Glutamate (R00372, EC 2.6.1.-). Catalysed by 2-aminoadipate transaminase: KLP28_06810.
- Glycine <=> L-Serine. 5,10-Methylenetetrahydrofolate + Glycine + H2O <=> Tetrahydrofolate + L-Serine (R00945, EC 2.1.2.1). Catalysed by glycine hydroxymethyltransferase: KLP28_15675.
- Glycine <=> Ammonia. Glycine + Tetrahydrofolate + NAD+ <=> 5,10-Methylenetetrahydrofolate + Ammonia + CO2 + NADH + H+ (R01221, EC 1.4.1.27). Catalysed by glycine cleavage system P protein (glycine dehydrogenase): gcvP (KLP28_16610); dihydrolipoyl dehydrogenase: lpdA (KLP28_02710); glycine cleavage system T protein (aminomethyltransferase): gcvT (KLP28_02690); glycine cleavage system H protein: gcvH (KLP28_16635).
- 2-Methoxy-6-all-trans-polyprenyl-1,4-benzoquinol <=> 5-Methoxy-2-methyl-3-(all-trans-polyprenyl)benzene-1,4-diol. S-Adenosyl-L-methionine + 2-Methoxy-6-all-trans-polyprenyl-1,4-benzoquinol <=> S-Adenosyl-L-homocysteine + 5-Methoxy-2-methyl-3-(all-trans-polyprenyl)benzene-1,4-diol (R09737, EC 2.1.1.201). Catalysed by demethylmenaquinone methyltransferase / 2-methoxy-6-polyprenyl-1,4-benzoquinol methylase: KLP28_04580.
- D-Fructose 6-phosphate <=> D-Mannose 6-phosphate. D-Mannose 6-phosphate <=> D-Fructose 6-phosphate (R00772, EC 5.3.1.8). Catalysed by mannose-6-phosphate isomerase: KLP28_09535.
- D-Mannose 6-phosphate <=> D-Mannose 1-phosphate (R01818, EC 5.4.2.8). Catalysed by phosphomannomutase: KLP28_10210, KLP28_10530.
- D-Mannose 1-phosphate <=> GDP-mannose. GTP + D-Mannose 1-phosphate <=> Diphosphate + GDP-mannose (R00885, EC 2.7.7.13). Catalysed by mannose-1-phosphate guanylyltransferase: KLP28_10495.
- Anthraniloyl-CoA <=> 2-Methylquinolin-4-ol. Anthraniloyl-CoA + 2 Malonyl-CoA <=> 2-Methylquinolin-4-ol + 3 CO2 + 3 CoA (R12049, EC 2.3.1.-). Catalysed by acyl carrier protein: KLP28_03240.
- Indoleglycerol phosphate <=> Indole. Indoleglycerol phosphate <=> Indole + D-Glyceraldehyde 3-phosphate (R02340, EC 4.2.1.20). Catalysed by tryptophan synthase alpha chain: KLP28_01945; tryptophan synthase beta chain: trpB; tryptophan synthase beta chain: KLP28_10780.
- L-Methionine <=> S-Adenosyl-L-methionine. Orthophosphate + Diphosphate + S-Adenosyl-L-methionine <=> ATP + L-Methionine + H2O (R00177, EC 2.5.1.6). Catalysed by S-adenosylmethionine synthetase: metK (KLP28_00060).
- Fe-coproporphyrin III <=> Heme. Fe-coproporphyrin III + 2 Hydrogen peroxide <=> Heme + 2 CO2 + 4 H2O (R11522, EC 1.3.98.5). Catalysed by hydrogen peroxide-dependent heme synthase: KLP28_15585.
- L-Arogenate <=> L-Phenylalanine. L-Arogenate <=> L-Phenylalanine + H2O + CO2 (R00691, EC 4.2.1.51). Catalysed by prephenate dehydratase: pheA.
- O-Acetyl-L-serine + Hydrogen sulfide <=> L-Cysteine. O-Acetyl-L-serine + Hydrogen sulfide <=> L-Cysteine + Acetate (R00897, EC 2.5.1.47). Catalysed by cysteine synthase: cysK (KLP28_01310).
- trans,trans-Farnesyl diphosphate <=> di-trans,poly-cis-Undecaprenyl diphosphate. trans,trans-Farnesyl diphosphate + 8 Isopentenyl diphosphate <=> di-trans,poly-cis-Undecaprenyl diphosphate + 8 Diphosphate (R06447, EC 2.5.1.31). Catalysed by undecaprenyl diphosphate synthase: KLP28_03430.
- Acetyl-CoA <=> Malonyl-CoA. ATP + Acetyl-CoA + HCO3- <=> ADP + Orthophosphate + Malonyl-CoA (R00742, EC 6.4.1.2). Catalysed by acetyl-CoA/propionyl-CoA/long-chain acyl-CoA carboxylase, biotin carboxylase, biotin carboxyl carrier protein: KLP28_06425, KLP28_10240.
- Acetate <=> Acetyl-CoA. ATP + Acetate + CoA <=> AMP + Diphosphate + Acetyl-CoA (R00235, EC 6.2.1.1). Catalysed by acetyl-CoA synthetase: acs (KLP28_08505).
- cis-beta-D-Glucosyl-2-hydroxycinnamate <=> cis-2-Hydroxycinnamate. cis-beta-D-Glucosyl-2-hydroxycinnamate + H2O <=> cis-2-Hydroxycinnamate + D-Glucose (R04998, EC 3.2.1.21). Catalysed by beta-glucosidase: KLP28_06360; beta-glucosidase: KLP28_11930.
- Malonyl-CoA <=> Dodecanoyl-[acyl-carrier protein]. Malonyl-CoA + Acetyl-CoA <=> Dodecanoyl-[acyl-carrier protein] (R11671). Catalysed by 3-oxoacyl-[acyl-carrier protein] reductase: KLP28_10040, KLP28_15285, KLP28_16405.
- L-Aspartate <=> Oxaloacetate. L-Aspartate + 2-Oxoglutarate <=> Oxaloacetate + L-Glutamate (R00355, EC 2.6.1.1). Catalysed by aspartate aminotransferase: KLP28_05405.
- Pyruvate <=> Phosphoenolpyruvate. ATP + Pyruvate + H2O <=> AMP + Phosphoenolpyruvate + Orthophosphate (R00199, EC 2.7.9.2). Catalysed by pyruvate, water dikinase: ppsA (KLP28_11325).
- Pyruvate <=> Phosphoenolpyruvate. ATP + Pyruvate <=> ADP + Phosphoenolpyruvate (R00200, EC 2.7.1.40). Catalysed by pyruvate kinase: pyk (KLP28_01915).
- Pyruvate <=> Acetyl-CoA. Pyruvate + CoA + NAD+ <=> Acetyl-CoA + CO2 + NADH + H+ (R00209, EC 1.2.1.104). Catalysed by pyruvate dehydrogenase E1 component: aceE (KLP28_03205); dihydrolipoyl dehydrogenase: lpdA; pyruvate dehydrogenase E2 component (dihydrolipoyllysine-residue acetyltransferase): sucB (KLP28_02705).
- Pyruvate <=> Acetyl-CoA. 2 Reduced ferredoxin + Acetyl-CoA + CO2 + 2 H+ <=> 2 Oxidized ferredoxin + Pyruvate + CoA (R01196, EC 1.2.7.11). Catalysed by 2-oxoglutarate/2-oxoacid ferredoxin oxidoreductase subunit alpha: KLP28_04485; 2-oxoglutarate/2-oxoacid ferredoxin oxidoreductase subunit beta: KLP28_04490.
- Oxaloacetate <=> Phosphoenolpyruvate. GTP + Oxaloacetate <=> GDP + Phosphoenolpyruvate + CO2 (R00431, EC 4.1.1.32). Catalysed by phosphoenolpyruvate carboxykinase (GTP): KLP28_07200.
- Oxaloacetate <=> Phosphoenolpyruvate. ITP + Oxaloacetate <=> IDP + Phosphoenolpyruvate + CO2 (R00726, EC 4.1.1.32). Catalysed by phosphoenolpyruvate carboxykinase (GTP): KLP28_07200.
- Sinapyl alcohol <=> Syringyl lignin (R03919, EC 1.11.1.21). Catalysed by catalase-peroxidase: katG (KLP28_02575), katG (KLP28_07560).
- Dopamine <=> 3,4-Dihydroxyphenylacetaldehyde. Dopamine + H2O + Oxygen <=> 3,4-Dihydroxyphenylacetaldehyde + Ammonia + Hydrogen peroxide (R04300, EC 1.4.3.4). Catalysed by monoamine oxidase: KLP28_12290.
- L-Tyrosine <=> 3-(4-Hydroxyphenyl)pyruvate. L-Tyrosine + 2-Oxoglutarate <=> 3-(4-Hydroxyphenyl)pyruvate + L-Glutamate (R00734, EC 2.6.1.1, 2.6.1.9). Catalysed by aspartate aminotransferase: KLP28_05405; histidinol-phosphate aminotransferase: KLP28_02100, hisC.
- Coniferyl alcohol <=> Guaiacyl lignin (R02596, EC 1.11.1.21). Catalysed by catalase-peroxidase: katG.
- 4-Coumaryl alcohol <=> p-Hydroxyphenyl lignin (R04007, EC 1.11.1.21). Catalysed by catalase-peroxidase: katG.
- Isopentenyl diphosphate + Geranyl diphosphate <=> 2-cis,6-trans-Farnesyl diphosphate. Geranyl diphosphate + Isopentenyl diphosphate <=> 2-cis,6-trans-Farnesyl diphosphate + Diphosphate (R08528, EC 2.5.1.68). Catalysed by short-chain Z-isoprenyl diphosphate synthase: KLP28_11830.
- Dimethylallyl diphosphate <=> tRNA containing 6-isopentenyladenosine. Dimethylallyl diphosphate + tRNA adenine <=> Diphosphate + tRNA containing 6-isopentenyladenosine (R01122, EC 2.5.1.75). Catalysed by tRNA dimethylallyltransferase: miaA (KLP28_00625).
- Dimethylallyl diphosphate <=> 1-Hydroxy-2-methyl-2-butenyl 4-diphosphate. Dimethylallyl diphosphate + 2 Oxidized ferredoxin + H2O <=> 1-Hydroxy-2-methyl-2-butenyl 4-diphosphate + 2 Reduced ferredoxin + 2 H+ (R08210, EC 1.17.7.4). Catalysed by 4-hydroxy-3-methylbut-2-en-1-yl diphosphate reductase: KLP28_12025.
- Menaquinone <=> Menaquinol. Menaquinone + H+ + NADH <=> Menaquinol + NAD+ (R02964, EC 1.6.5.2). Catalysed by NAD(P)H dehydrogenase (quinone): wrbA (KLP28_14205); NAD(P)H dehydrogenase (quinone): KLP28_11500, KLP28_11780.
- 6-Amino-6-deoxyfutalosine <=> Futalosine. 6-Amino-6-deoxyfutalosine + H2O <=> Futalosine + Ammonia (R10695, EC 3.5.4.40). Catalysed by aminodeoxyfutalosine deaminase: add (KLP28_11635).
- Phylloquinol <=> Phylloquinone. Phylloquinone + NADH + H+ <=> Phylloquinol + NAD+ (R03816, EC 1.6.5.2). Catalysed by NAD(P)H dehydrogenase (quinone): wrbA; NAD(P)H dehydrogenase (quinone): KLP28_11500, KLP28_11780.
- Diacetyl <=> (S)-Acetoin. Diacetyl + NADH + H+ <=> (S)-Acetoin + NAD+ (R09078, EC 1.1.1.304). Catalysed by meso-butanediol dehydrogenase / (S,S)-butanediol dehydrogenase / diacetyl reductase: KLP28_16485.
- 2-Oxoglutarate <=> Succinyl-CoA. 2 Reduced ferredoxin + Succinyl-CoA + CO2 + 2 H+ <=> 2 Oxidized ferredoxin + 2-Oxoglutarate + CoA (R01197, EC 1.2.7.11, 1.2.7.3). Catalysed by 2-oxoglutarate/2-oxoacid ferredoxin oxidoreductase subunit alpha: KLP28_04485; 2-oxoglutarate/2-oxoacid ferredoxin oxidoreductase subunit beta: KLP28_04490.
- 2-Oxoglutarate <=> Succinyl-CoA. 2-Oxoglutarate + CoA + NAD+ <=> Succinyl-CoA + CO2 + NADH + H+ (R08549, EC 1.2.1.105). Catalysed by dihydrolipoyl dehydrogenase: lpdA; multifunctional 2-oxoglutarate metabolism enzyme: KLP28_14595.
- L-Glutamate <=> 2-Oxoglutarate. 2 L-Glutamate + NADP+ <=> L-Glutamine + 2-Oxoglutarate + NADPH + H+ (R00114, EC 1.4.1.13). Catalysed by glutamate synthase (NADPH) large chain: gltB (KLP28_01925); glutamate synthase (NADPH) small chain: KLP28_01920.
- L-Glutamate <=> L-Glutamyl 5-phosphate. ATP + L-Glutamate <=> ADP + L-Glutamyl 5-phosphate (R00239, EC 2.7.2.11). Catalysed by glutamate 5-kinase: KLP28_03770.
- L-Glutamate <=> N-Acetyl-L-glutamate. Acetyl-CoA + L-Glutamate <=> CoA + N-Acetyl-L-glutamate (R00259, EC 2.3.1.1). Catalysed by glutamate N-acetyltransferase / amino-acid N-acetyltransferase: argJ (KLP28_17075); N-acetylglutamate synthase: KLP28_12440.
- N-Acetyl-L-glutamate <=> N-Acetyl-L-glutamate 5-phosphate. ATP + N-Acetyl-L-glutamate <=> ADP + N-Acetyl-L-glutamate 5-phosphate (R02649, EC 2.7.2.8). Catalysed by acetylglutamate kinase: argB (KLP28_17070).
- Uroporphyrinogen I <=> Coproporphyrinogen I. Uroporphyrinogen I <=> Coproporphyrinogen I + 4 CO2 (R04972, EC 4.1.1.37). Catalysed by uroporphyrinogen decarboxylase: hemE.
- Coproporphyrinogen III <=> Coproporphyrin III. Coproporphyrinogen III + 3 Oxygen <=> Coproporphyrin III + 3 Hydrogen peroxide (R04178, EC 1.3.3.15). Catalysed by protoporphyrinogen/coproporphyrinogen III oxidase: hemG.
- Protoporphyrin <=> Magnesium protoporphyrin. ATP + Protoporphyrin + Magnesium cation + H2O <=> ADP + Orthophosphate + Magnesium protoporphyrin + 2 H+ (R03877, EC 6.6.1.1). Catalysed by magnesium chelatase subunit I: KLP28_14210.
- Heme <=> Heme O. Heme + H2O + trans,trans-Farnesyl diphosphate <=> Heme O + Diphosphate (R07411, EC 2.5.1.141). Catalysed by heme o synthase: KLP28_15770.
- Heme O <=> Heme A. Heme O + H2O + 2 Acceptor <=> Heme A + 2 Reduced acceptor (R07412, EC 1.17.99.9). Catalysed by heme a synthase: KLP28_15780.
- Heme <=> Biliverdin. Heme + 6 Reduced ferredoxin + 3 Oxygen + 6 H+ <=> Biliverdin + Fe2+ + CO + 6 Oxidized ferredoxin + 3 H2O (R11579, EC 1.14.15.20). Catalysed by heme oxygenase (biliverdin-producing, ferredoxin): KLP28_14175.
- 3-Phospho-D-glycerate <=> 3-Phospho-D-glyceroyl phosphate. ATP + 3-Phospho-D-glycerate <=> ADP + 3-Phospho-D-glyceroyl phosphate (R01512, EC 2.7.2.3). Catalysed by phosphoglycerate kinase: KLP28_15730.
- 3-Phospho-D-glycerate <=> 3-Phosphonooxypyruvate. 3-Phospho-D-glycerate + NAD+ <=> 3-Phosphonooxypyruvate + NADH + H+ (R01513, EC 1.1.1.95). Catalysed by D-3-phosphoglycerate dehydrogenase / 2-oxoglutarate reductase: serA (KLP28_14195).
- L-Serine <=> Pyruvate. L-Serine <=> Pyruvate + Ammonia (R00220, EC 4.3.1.19). Catalysed by threonine dehydratase: KLP28_11730.
- L-Serine <=> O-Phospho-L-serine. O-Phospho-L-serine + H2O <=> L-Serine + Orthophosphate (R00582, EC 3.1.3.3). Catalysed by phosphoserine phosphatase: serB (KLP28_15910).
- O-Phospho-L-serine <=> 3-Phosphonooxypyruvate. O-Phospho-L-serine + 2-Oxoglutarate <=> 3-Phosphonooxypyruvate + L-Glutamate (R04173, EC 2.6.1.52). Catalysed by phosphoserine aminotransferase: KLP28_10940.
- L-Cystathionine <=> L-Homocysteine. L-Cystathionine + H2O <=> L-Homocysteine + Ammonia + Pyruvate (R01286, EC 4.4.1.13). Catalysed by cysteine-S-conjugate beta-lyase: KLP28_07745.
- L-Homocysteine <=> L-Methionine. 5-Methyltetrahydrofolate + L-Homocysteine <=> Tetrahydrofolate + L-Methionine (R00946, EC 2.1.1.13). Catalysed by 5-methyltetrahydrofolate--homocysteine methyltransferase: metH (KLP28_16100).
- 2-(2'-Methylthio)ethylmalic acid <=> 3-(2'-Methylthio)ethylmalic acid (R08620, EC 4.2.1.170). Catalysed by 3-isopropylmalate/(R)-2-methylmalate dehydratase large subunit: leuC.
- 2-Oxo-5-methylthiopentanoic acid <=> Homomethionine. 2-Oxo-5-methylthiopentanoic acid + L-Amino acid <=> Homomethionine + 2-Oxo acid (R08622, EC 2.6.1.-). Catalysed by branched-chain amino acid aminotransferase: KLP28_00435, KLP28_01445.
- D-Glycerate <=> 2-Phospho-D-glycerate. D-Glycerate + ATP <=> 2-Phospho-D-glycerate + ADP (R08572, EC 2.7.1.165). Catalysed by glycerate 2-kinase: KLP28_02645.
- 2-Phospho-D-glycerate <=> Phosphoenolpyruvate. 2-Phospho-D-glycerate <=> Phosphoenolpyruvate + H2O (R00658, EC 4.2.1.11). Catalysed by enolase 1/2/3: eno (KLP28_11600).
- 2-Phospho-D-glycerate <=> 3-Phospho-D-glycerate (R01518, EC 5.4.2.11). Catalysed by 2,3-bisphosphoglycerate-dependent phosphoglycerate mutase: KLP28_09745.
- Ammonia <=> L-Glutamine. L-Glutamine + H2O <=> L-Glutamate + Ammonia (R00256, EC 3.5.1.2, 6.3.5.5). Catalysed by glutaminase: KLP28_13920; carbamoyl-phosphate synthase large subunit: carB; carbamoyl-phosphate synthase small subunit: carA; phosphoribosylformylglycinamidine synthase subunit PurQ / glutaminase: purQ (KLP28_04400).
- L-Proline <=> (S)-1-Pyrroline-5-carboxylate. L-Proline + NAD+ <=> (S)-1-Pyrroline-5-carboxylate + NADH + H+ (R01248, EC 1.5.1.2). Catalysed by pyrroline-5-carboxylate reductase: proC (KLP28_05125).
- L-Proline <=> (S)-1-Pyrroline-5-carboxylate. L-Proline + NADP+ <=> (S)-1-Pyrroline-5-carboxylate + NADPH + H+ (R01251, EC 1.5.1.2). Catalysed by pyrroline-5-carboxylate reductase: proC.
- L-Proline <=> (S)-1-Pyrroline-5-carboxylate. L-Proline + Quinone <=> (S)-1-Pyrroline-5-carboxylate + Hydroquinone (R01253, EC 1.5.5.2). Catalysed by proline dehydrogenase: KLP28_05130.
- ATP + Glycerol <=> ADP + sn-Glycerol 3-phosphate (R00847, EC 2.7.1.30). Catalysed by glycerol kinase: glpK (KLP28_17035).
- Links sn-Glycerol 3-phosphate and Glycerol. sn-Glycerol 3-phosphate + H2O <=> Glycerol + Orthophosphate (R00841, EC 3.1.3.21). Catalysed by glycerol-1-phosphatase: KLP28_16970.
- Phosphatidate <=> CDP-diacylglycerol. CTP + Phosphatidate <=> Diphosphate + CDP-diacylglycerol (R01799, EC 2.7.7.41). Catalysed by phosphatidate cytidylyltransferase: KLP28_01025.
- Phosphatidate <=> 1-Acyl-sn-glycerol 3-phosphate. Phosphatidate + CoA <=> 1-Acyl-sn-glycerol 3-phosphate + Acyl-CoA (R02241, EC 2.3.1.51). Catalysed by 1-acyl-sn-glycerol-3-phosphate acyltransferase: KLP28_02415.
- Links Triacylglycerol and 1,2-Diacyl-sn-glycerol. Triacylglycerol + CoA <=> 1,2-Diacyl-sn-glycerol + Acyl-CoA (R02251, EC 2.3.1.20). Catalysed by wax synthase / diacylglycerol O-acyltransferase: KLP28_10645, KLP28_11705, KLP28_11965, KLP28_12135, KLP28_15435.
- ADP <=> ATP. ATP + NDP <=> ADP + Nucleoside triphosphate (R00331, EC 2.7.4.6). Catalysed by nucleoside-diphosphate kinase: ndk (KLP28_03850).
- L-Ornithine <=> L-Glutamate 5-semialdehyde. L-Ornithine + 2-Oxoglutarate <=> L-Glutamate 5-semialdehyde + L-Glutamate (R00667, EC 2.6.1.13). Catalysed by ornithine--oxo-acid transaminase: rocD (KLP28_04335).
- L-Glutamate 5-semialdehyde <=> L-Glutamyl 5-phosphate. L-Glutamate 5-semialdehyde + Orthophosphate + NADP+ <=> L-Glutamyl 5-phosphate + NADPH + H+ (R03313, EC 1.2.1.41). Catalysed by glutamate-5-semialdehyde dehydrogenase: KLP28_03760.

The pathway described above: Biosynthesis of secondary metabolites - Nocardioidaceae bacterium TYQ2
KEGG pathway nbt01110
